One subsystem of Escherichia coli K12 SEED model (migp11/consistency-analysis), a genome-scale metabolic model of Escherichia coli K-12: 4 reactions and 9 genes.

reaction | equation | compartment | EC | gene rule | PMID
ATP:acetate phosphotransferase | ATP + Acetate + H+ ⇌ ADP + Acetylphosphate | cytosol | 2.7.2.1 | (peg.2270) or (peg.3061) | -
Ethanol:NAD+ oxidoreductase | NAD + Ethanol ⇌ NADH + H+ + Acetaldehyde | cytosol | 1.1.1.1 | (peg.1228) or (peg.1465) or (peg.3195) or (peg.322) or (peg.3523) or (peg.4179) | -
acetaldehyde:NAD+ oxidoreductase (CoA-acetylating) | NAD + CoA + Acetaldehyde ⇌ NADH + Acetyl-CoA + H+ | cytosol | 1.2.1.10 | peg.1228 | -
Orthophosphate:oxaloacetate carboxyl-lyase (phosphorylating) | Phosphate + Oxaloacetate + 2 H+ ⇌ H2O + CO2 + Phosphoenolpyruvate | cytosol | 4.1.1.31 | peg.3876 | -

Genes: peg.2270, peg.3061, peg.1228, peg.1465, peg.3195, peg.322, peg.3523, peg.4179, peg.3876

Subsystem: Fermentations: Mixed acid